Biosynthesis of cofactors - Yersinia pestis PBM19 (part 1 of 2)
KEGG pathway ypw01240
Organism: Yersinia pestis PBM19 (Prokaryotes > Bacteria > Enterobacteria > Yersinia)
The steps and any description are KEGG's general ones. This genome's genes are matched to them by orthology.
Class: Pathway map

[Heme biosynthesis, plants and bacteria, glutamate => heme (module M00121, complete in this genome)]
1) L-Glutamate => L-Glutamyl-tRNA(Glu). tRNA(Glu) + L-Glutamate + ATP <=> L-Glutamyl-tRNA(Glu) + Diphosphate + AMP (R05578, EC 6.1.1.17). Catalysed by glutamyl-tRNA synthetase: gltX (CH59_3088).
2) L-Glutamyl-tRNA(Glu) => (S)-4-Amino-5-oxopentanoate. L-Glutamyl-tRNA(Glu) + NADPH + H+ <=> (S)-4-Amino-5-oxopentanoate + tRNA(Glu) + NADP+ (R04109, EC 1.2.1.70). Catalysed by glutamyl-tRNA reductase: hemA (CH59_4109).
3) (S)-4-Amino-5-oxopentanoate => 5-Aminolevulinate. 5-Aminolevulinate <=> (S)-4-Amino-5-oxopentanoate (R02272, EC 5.4.3.8). Catalysed by glutamate-1-semialdehyde 2,1-aminomutase: hemL (CH59_2659).
4) 5-Aminolevulinate => Porphobilinogen. 2 5-Aminolevulinate <=> Porphobilinogen + 2 H2O (R00036, EC 4.2.1.24). Catalysed by porphobilinogen synthase: CH59_1705.
5) Porphobilinogen => Hydroxymethylbilane. 4 Porphobilinogen + H2O <=> Hydroxymethylbilane + 4 Ammonia (R00084, EC 2.5.1.61). Catalysed by hydroxymethylbilane synthase: hemC (CH59_1784).
6) Hydroxymethylbilane => Uroporphyrinogen III. Hydroxymethylbilane <=> Uroporphyrinogen III + H2O (R03165, EC 4.2.1.75). Catalysed by uroporphyrinogen-III synthase: CH59_1785.
7) Uroporphyrinogen III => Coproporphyrinogen III. Uroporphyrinogen III <=> Coproporphyrinogen III + 4 CO2 (R03197, EC 4.1.1.37). Catalysed by uroporphyrinogen decarboxylase: hemE (CH59_1658).
8) Coproporphyrinogen III => Protoporphyrinogen IX. Coproporphyrinogen III + Oxygen <=> Protoporphyrinogen IX + 2 CO2 + 2 H2O (R03220, EC 1.3.3.3). Catalysed by coproporphyrinogen III oxidase: CH59_3038. Alternatively: Coproporphyrinogen III + 2 S-Adenosyl-L-methionine <=> Protoporphyrinogen IX + 2 CO2 + 2 L-Methionine + 2 5'-Deoxyadenosine (R06895, EC 1.3.98.3). Catalysed by oxygen-independent coproporphyrinogen III oxidase: hemN (CH59_2116).
9) Protoporphyrinogen IX => Protoporphyrin. Protoporphyrinogen IX + 3 Quinone <=> Protoporphyrin + 3 Hydroquinone (R09489, EC 1.3.5.3). Catalysed by menaquinone-dependent protoporphyrinogen oxidase: CH59_1694.
10) Protoporphyrin => Heme. Protoporphyrin + Fe2+ <=> Heme + 2 H+ (R00310, EC 4.98.1.1). Catalysed by protoporphyrin/coproporphyrin ferrochelatase: hemH (CH59_2948).

[Riboflavin biosynthesis, plants and bacteria, GTP => riboflavin/FMN/FAD (module M00125, complete in this genome)]
1) GTP => 2,5-Diamino-6-(5-phospho-D-ribosylamino)pyrimidin-4(3H)-one. GTP + 4 H2O <=> Formate + 2,5-Diamino-6-(5-phospho-D-ribosylamino)pyrimidin-4(3H)-one + 2 Orthophosphate (R00425, EC 3.5.4.25). Catalysed by GTP cyclohydrolase II: ribA (CH59_3898).
2) 2,5-Diamino-6-(5-phospho-D-ribosylamino)pyrimidin-4(3H)-one => 5-Amino-6-(5'-phosphoribosylamino)uracil. 2,5-Diamino-6-(5-phospho-D-ribosylamino)pyrimidin-4(3H)-one + H2O <=> 5-Amino-6-(5'-phosphoribosylamino)uracil + Ammonia (R03459, EC 3.5.4.26). Catalysed by diaminohydroxyphosphoribosylaminopyrimidine deaminase / 5-amino-6-(5-phosphoribosylamino)uracil reductase: ribD (CH59_2877).
3) 5-Amino-6-(5'-phosphoribosylamino)uracil => 5-Amino-6-(5'-phospho-D-ribitylamino)uracil. 5-Amino-6-(5'-phospho-D-ribitylamino)uracil + NADP+ <=> 5-Amino-6-(5'-phosphoribosylamino)uracil + NADPH + H+ (R03458, EC 1.1.1.193). Catalysed by diaminohydroxyphosphoribosylaminopyrimidine deaminase / 5-amino-6-(5-phosphoribosylamino)uracil reductase: ribD.
4) 5-Amino-6-(5'-phospho-D-ribitylamino)uracil => 5-Amino-6-(1-D-ribitylamino)uracil. 5-Amino-6-(5'-phospho-D-ribitylamino)uracil + H2O <=> 5-Amino-6-(1-D-ribitylamino)uracil + Orthophosphate (R07280, EC 3.1.3.104). Catalysed by FMN hydrolase / 5-amino-6-(5-phospho-D-ribitylamino)uracil phosphatase: CH59_1777.
5) New starting compound: D-Ribulose 5-phosphate => L-3,4-Dihydroxybutan-2-one 4-phosphate. D-Ribulose 5-phosphate <=> L-3,4-Dihydroxybutan-2-one 4-phosphate + Formate (R07281, EC 4.1.99.12). Catalysed by 3,4-dihydroxy 2-butanone 4-phosphate synthase: ribB (CH59_1206).
6) 5-Amino-6-(1-D-ribitylamino)uracil + L-3,4-Dihydroxybutan-2-one 4-phosphate => 6,7-Dimethyl-8-(D-ribityl)lumazine. 5-Amino-6-(1-D-ribitylamino)uracil + L-3,4-Dihydroxybutan-2-one 4-phosphate <=> 6,7-Dimethyl-8-(D-ribityl)lumazine + 2 H2O + Orthophosphate (R04457, EC 2.5.1.78). Catalysed by 6,7-dimethyl-8-ribityllumazine synthase: ribH (CH59_2878).
7) 6,7-Dimethyl-8-(D-ribityl)lumazine => Riboflavin. 2 6,7-Dimethyl-8-(D-ribityl)lumazine <=> Riboflavin + 5-Amino-6-(1-D-ribitylamino)uracil (R00066, EC 2.5.1.9). Catalysed by riboflavin synthase: ribE (CH59_4221).
8) Riboflavin => FMN. ATP + Riboflavin <=> ADP + FMN (R00549, EC 2.7.1.26). Catalysed by riboflavin kinase / FMN adenylyltransferase: ribF (CH59_1386).
9) FMN => FAD. ATP + FMN <=> Diphosphate + FAD (R00161, EC 2.7.7.2). Catalysed by riboflavin kinase / FMN adenylyltransferase: ribF.

[Menaquinone biosynthesis, chorismate (+ polyprenyl-PP) => menaquinol (module M00116, complete in this genome)]
1) Chorismate <=> Isochorismate (R01717, EC 5.4.4.2). Catalysed by menaquinone-specific isochorismate synthase: menF (CH59_64).
2) Isochorismate => 2-Succinyl-5-enolpyruvyl-6-hydroxy-3-cyclohexene-1-carboxylate. Isochorismate + 2-Oxoglutarate <=> 2-Succinyl-5-enolpyruvyl-6-hydroxy-3-cyclohexene-1-carboxylate + CO2 (R08165, EC 2.2.1.9). Catalysed by 2-succinyl-5-enolpyruvyl-6-hydroxy-3-cyclohexene-1-carboxylate synthase: menD (CH59_63).
3) 2-Succinyl-5-enolpyruvyl-6-hydroxy-3-cyclohexene-1-carboxylate => (1R,6R)-6-Hydroxy-2-succinylcyclohexa-2,4-diene-1-carboxylate. 2-Succinyl-5-enolpyruvyl-6-hydroxy-3-cyclohexene-1-carboxylate <=> (1R,6R)-6-Hydroxy-2-succinylcyclohexa-2,4-diene-1-carboxylate + Pyruvate (R08166, EC 4.2.99.20). Catalysed by 2-succinyl-6-hydroxy-2,4-cyclohexadiene-1-carboxylate synthase: menH (CH59_62).
4) (1R,6R)-6-Hydroxy-2-succinylcyclohexa-2,4-diene-1-carboxylate => 2-Succinylbenzoate. 2-Succinylbenzoate + H2O <=> (1R,6R)-6-Hydroxy-2-succinylcyclohexa-2,4-diene-1-carboxylate (R04031, EC 4.2.1.113). Catalysed by o-succinylbenzoate synthase: menC (CH59_60).
5) 2-Succinylbenzoate => 2-Succinylbenzoyl-CoA. ATP + 2-Succinylbenzoate + CoA <=> AMP + Diphosphate + 2-Succinylbenzoyl-CoA (R04030, EC 6.2.1.26). Catalysed by o-succinylbenzoate---CoA ligase: menE (CH59_59).
6) 2-Succinylbenzoyl-CoA => 1,4-Dihydroxy-2-naphthoyl-CoA. 2-Succinylbenzoyl-CoA <=> 1,4-Dihydroxy-2-naphthoyl-CoA + H2O (R07263, EC 4.1.3.36). Catalysed by naphthoate synthase: menB (CH59_61).
7) 1,4-Dihydroxy-2-naphthoyl-CoA => 1,4-Dihydroxy-2-naphthoate. 1,4-Dihydroxy-2-naphthoyl-CoA + H2O <=> 1,4-Dihydroxy-2-naphthoate + CoA (R07262, EC 3.1.2.28). Catalysed by 1,4-dihydroxy-2-naphthoyl-CoA hydrolase: ydiI (CH59_4240).
8) 1,4-Dihydroxy-2-naphthoate + all-trans-Polyprenyl diphosphate => Demethylmenaquinol. all-trans-Polyprenyl diphosphate + 1,4-Dihydroxy-2-naphthoate <=> Demethylmenaquinol + Diphosphate + CO2 (R10757, EC 2.5.1.74). Catalysed by 1,4-dihydroxy-2-naphthoate polyprenyltransferase: menA (CH59_2196).
9) Demethylmenaquinol => Menaquinol. Demethylmenaquinol + S-Adenosyl-L-methionine <=> Menaquinol + S-Adenosyl-L-homocysteine (R09736, EC 2.1.1.163). Catalysed by demethylmenaquinone methyltransferase / 2-methoxy-6-polyprenyl-1,4-benzoquinol methylase: ubiE (CH59_1716).

[Ubiquinone biosynthesis, prokaryotes, chorismate (+ polyprenyl-PP) => ubiquinol (module M00117, complete in this genome)]
1) Chorismate <=> 4-Hydroxybenzoate. 4-Hydroxybenzoate + Pyruvate <=> Chorismate (R01302, EC 4.1.3.40). Catalysed by chorismate lyase: CH59_1554.
2) 4-Hydroxybenzoate + all-trans-Polyprenyl diphosphate => 4-Hydroxy-3-polyprenylbenzoate. all-trans-Polyprenyl diphosphate + 4-Hydroxybenzoate <=> 4-Hydroxy-3-polyprenylbenzoate + Diphosphate (R05000, EC 2.5.1.39). Catalysed by 4-hydroxybenzoate polyprenyltransferase: ubiA (CH59_1553).
3) 4-Hydroxy-3-polyprenylbenzoate => 2-Polyprenylphenol. 2-Polyprenylphenol + CO2 <=> 4-Hydroxy-3-polyprenylbenzoate (R04985, EC 4.1.1.98). Catalysed by 4-hydroxy-3-polyprenylbenzoate decarboxylase: CH59_1703; flavin prenyltransferase: CH59_3660.
4) 2-Polyprenylphenol => 2-Polyprenyl-6-hydroxyphenol. 2-Polyprenylphenol + NADPH + H+ + Oxygen <=> 2-Polyprenyl-6-hydroxyphenol + NADP+ + H2O (R08768, EC 1.14.13.240). Catalysed by 2-polyprenylphenol 6-hydroxylase: CH59_956.
5) 2-Polyprenyl-6-hydroxyphenol => 2-Polyprenyl-6-methoxyphenol. 2-Polyprenyl-6-hydroxyphenol + S-Adenosyl-L-methionine <=> 2-Polyprenyl-6-methoxyphenol + S-Adenosyl-L-homocysteine (R08769, EC 2.1.1.222). Catalysed by 2-polyprenyl-6-hydroxyphenyl methylase / 3-demethylubiquinone-9 3-methyltransferase: ubiG (CH59_629).
6) 2-Polyprenyl-6-methoxyphenol => 2-Methoxy-6-all-trans-polyprenyl-1,4-benzoquinol. 2-Polyprenyl-6-methoxyphenol + Oxygen <=> 2-Methoxy-6-all-trans-polyprenyl-1,4-benzoquinol + H2O (R12658, EC 1.14.13.-). Catalysed by 2-octaprenyl-6-methoxyphenol hydroxylase: ubiH (CH59_955).
7) 2-Methoxy-6-all-trans-polyprenyl-1,4-benzoquinol => 5-Methoxy-2-methyl-3-(all-trans-polyprenyl)benzene-1,4-diol. S-Adenosyl-L-methionine + 2-Methoxy-6-all-trans-polyprenyl-1,4-benzoquinol <=> S-Adenosyl-L-homocysteine + 5-Methoxy-2-methyl-3-(all-trans-polyprenyl)benzene-1,4-diol (R09737, EC 2.1.1.201). Catalysed by demethylmenaquinone methyltransferase / 2-methoxy-6-polyprenyl-1,4-benzoquinol methylase: ubiE.
8) 5-Methoxy-2-methyl-3-(all-trans-polyprenyl)benzene-1,4-diol => 3-Demethylubiquinol. 5-Methoxy-2-methyl-3-(all-trans-polyprenyl)benzene-1,4-diol + Reduced acceptor + Oxygen <=> 3-Demethylubiquinol + Acceptor + H2O (R12067, EC 1.14.99.60). Catalysed by 3-demethoxyubiquinol 3-hydroxylase: CH59_3494.
9) 3-Demethylubiquinol => Ubiquinol. S-Adenosyl-L-methionine + 3-Demethylubiquinol <=> S-Adenosyl-L-homocysteine + Ubiquinol (R12657, EC 2.1.1.64). Catalysed by 2-polyprenyl-6-hydroxyphenyl methylase / 3-demethylubiquinone-9 3-methyltransferase: ubiG.

[Tetrahydrofolate biosynthesis, GTP => THF (module M00126, complete in this genome)]
1) GTP => Formamidopyrimidine nucleoside triphosphate. GTP + H2O <=> Formamidopyrimidine nucleoside triphosphate (R00428, EC 3.5.4.16). Catalysed by GTP cyclohydrolase IA: folE (CH59_333).
2) Formamidopyrimidine nucleoside triphosphate => 2,5-Diaminopyrimidine nucleoside triphosphate. Formamidopyrimidine nucleoside triphosphate + H2O <=> 2,5-Diaminopyrimidine nucleoside triphosphate + Formate (R05046, EC 3.5.4.16). Catalysed by GTP cyclohydrolase IA: folE.
3) 2,5-Diaminopyrimidine nucleoside triphosphate <=> 2,5-Diamino-6-(5'-triphosphoryl-3',4'-trihydroxy-2'-oxopentyl)-amino-4-oxopyrimidine (R05048, EC 3.5.4.16). Catalysed by GTP cyclohydrolase IA: folE.
4) 2,5-Diamino-6-(5'-triphosphoryl-3',4'-trihydroxy-2'-oxopentyl)-amino-4-oxopyrimidine => 7,8-Dihydroneopterin 3'-triphosphate. 7,8-Dihydroneopterin 3'-triphosphate + H2O <=> 2,5-Diamino-6-(5'-triphosphoryl-3',4'-trihydroxy-2'-oxopentyl)-amino-4-oxopyrimidine (R04639, EC 3.5.4.16). Catalysed by GTP cyclohydrolase IA: folE.
5) 7,8-Dihydroneopterin 3'-triphosphate => Dihydroneopterin phosphate. 7,8-Dihydroneopterin 3'-triphosphate + H2O <=> Dihydroneopterin phosphate + Diphosphate (R04638, EC 3.6.1.67). Catalysed by dihydroneopterin triphosphate diphosphatase: nudB (CH59_4069).
6) Dihydroneopterin phosphate => 7,8-Dihydroneopterin. Reaction R04621. No gene is listed for this step.
  Alternative to steps 5-6: 7,8-Dihydroneopterin 3'-triphosphate => 7,8-Dihydroneopterin. 7,8-Dihydroneopterin 3'-triphosphate + 3 H2O <=> 7,8-Dihydroneopterin + 3 Orthophosphate (R04620, EC 3.1.3.1). Catalysed by alkaline phosphatase: CH59_3801.
7) 7,8-Dihydroneopterin => 6-(Hydroxymethyl)-7,8-dihydropterin. 7,8-Dihydroneopterin <=> Glycolaldehyde + 6-(Hydroxymethyl)-7,8-dihydropterin (R03504, EC 4.1.2.25). Catalysed by 7,8-dihydroneopterin aldolase/epimerase/oxygenase: folB (CH59_1216).
8) 6-(Hydroxymethyl)-7,8-dihydropterin => 6-Hydroxymethyl-7,8-dihydropterin diphosphate. ATP + 6-(Hydroxymethyl)-7,8-dihydropterin <=> AMP + 6-Hydroxymethyl-7,8-dihydropterin diphosphate (R03503, EC 2.7.6.3). Catalysed by 2-amino-4-hydroxy-6-hydroxymethyldihydropteridine diphosphokinase: folK (CH59_2648).
9) From the product of step 7: 6-(Hydroxymethyl)-7,8-dihydropterin => Dihydropteroate. 6-(Hydroxymethyl)-7,8-dihydropterin + 4-Aminobenzoate <=> Dihydropteroate + H2O (R03066, EC 2.5.1.15). Catalysed by dihydropteroate synthase: folP (CH59_2544).
10) From the product of step 8: 6-Hydroxymethyl-7,8-dihydropterin diphosphate => Dihydropteroate. 6-Hydroxymethyl-7,8-dihydropterin diphosphate + 4-Aminobenzoate <=> Diphosphate + Dihydropteroate (R03067, EC 2.5.1.15). Catalysed by dihydropteroate synthase: folP.
11) Dihydropteroate => Dihydrofolate. ATP + Dihydropteroate + L-Glutamate <=> ADP + Orthophosphate + Dihydrofolate (R02237, EC 6.3.2.12, 6.3.2.17). Catalysed by dihydrofolate synthase / folylpolyglutamate synthase: folC (CH59_3656).
12) Dihydrofolate <=> Tetrahydrofolate. Tetrahydrofolate + NAD+ <=> Dihydrofolate + NADH + H+ (R00936, EC 1.5.1.3). Catalysed by dihydrofolate reductase: folA (CH59_1374). Alternatively: Tetrahydrofolate + NADP+ <=> Dihydrofolate + NADPH + H+ (R00939, EC 1.5.1.3). Catalysed by dihydrofolate reductase: folA.

[Thiamine biosynthesis, prokaryotes, AIR (+ DXP/tyrosine) => TMP/TPP (module M00127, complete in this genome)]
1) Sulfur-carrier protein => Adenylyl-[sulfur-carrier protein]. Sulfur-carrier protein + ATP <=> Adenylyl-[sulfur-carrier protein] + Diphosphate (R07459, EC 2.7.7.73). Catalysed by sulfur carrier protein ThiS adenylyltransferase: CH59_1664.
2) Adenylyl-[sulfur-carrier protein] => Thiocarboxy-[sulfur-carrier protein]. [Enzyme]-S-sulfanylcysteine + Adenylyl-[sulfur-carrier protein] + Reduced acceptor <=> AMP + Thiocarboxy-[sulfur-carrier protein] + [Enzyme]-cysteine + Acceptor (R07461, EC 2.8.1.4). Catalysed by tRNA uracil 4-sulfurtransferase: thiI (CH59_2886).
3) New starting compound: L-Tyrosine => Iminoglycine. L-Tyrosine + S-Adenosyl-L-methionine + Reduced acceptor <=> Iminoglycine + 4-Cresol + 5'-Deoxyadenosine + L-Methionine + Acceptor (R10246, EC 4.1.99.19). Catalysed by 2-iminoacetate synthase: thiH (CH59_1667).
4) 1-Deoxy-D-xylulose 5-phosphate + Iminoglycine + Thiocarboxy-[sulfur-carrier protein] => 2-[(2R,5Z)-2-Carboxy-4-methylthiazol-5(2H)-ylidene]ethyl phosphate. 1-Deoxy-D-xylulose 5-phosphate + Iminoglycine + Thiocarboxy-[sulfur-carrier protein] <=> 2-[(2R,5Z)-2-Carboxy-4-methylthiazol-5(2H)-ylidene]ethyl phosphate + Sulfur-carrier protein + 2 H2O (R10247, EC 2.8.1.10). Catalysed by thiazole synthase: CH59_1666.
5) 2-[(2R,5Z)-2-Carboxy-4-methylthiazol-5(2H)-ylidene]ethyl phosphate => 2-(2-Carboxy-4-methylthiazol-5-yl)ethyl phosphate. Reaction R09977. No gene is listed for this step.
6) New starting compound: Aminoimidazole ribotide => 4-Amino-2-methyl-5-(phosphooxymethyl)pyrimidine. Aminoimidazole ribotide + S-Adenosyl-L-methionine <=> 4-Amino-2-methyl-5-(phosphooxymethyl)pyrimidine + 5'-Deoxyadenosine + L-Methionine + Formate + CO (R03472, EC 4.1.99.17). Catalysed by phosphomethylpyrimidine synthase: thiC (CH59_1662).
7) 4-Amino-2-methyl-5-(phosphooxymethyl)pyrimidine => 4-Amino-5-hydroxymethyl-2-methylpyrimidine diphosphate. ATP + 4-Amino-2-methyl-5-(phosphooxymethyl)pyrimidine <=> ADP + 4-Amino-5-hydroxymethyl-2-methylpyrimidine diphosphate (R04509, EC 2.7.4.7). Catalysed by hydroxymethylpyrimidine/phosphomethylpyrimidine kinase: thiD (CH59_3213).
8) 4-Amino-5-hydroxymethyl-2-methylpyrimidine diphosphate + 2-(2-Carboxy-4-methylthiazol-5-yl)ethyl phosphate => Thiamin monophosphate. 4-Amino-5-hydroxymethyl-2-methylpyrimidine diphosphate + 2-(2-Carboxy-4-methylthiazol-5-yl)ethyl phosphate <=> Thiamin monophosphate + Diphosphate + CO2 (R10712, EC 2.5.1.3). Catalysed by thiamine-phosphate pyrophosphorylase: thiE (CH59_1663).
9) Thiamin monophosphate => Thiamin diphosphate. ATP + Thiamin monophosphate <=> ADP + Thiamin diphosphate (R00617, EC 2.7.4.16). Catalysed by thiamine-monophosphate kinase: thiL (CH59_2880).

[Siroheme biosynthesis, glutamyl-tRNA => siroheme (module M00846, complete in this genome)]
1) L-Glutamyl-tRNA(Glu) => (S)-4-Amino-5-oxopentanoate. Reaction R04109 (hemA), as in step 2 of module M00121.
2) (S)-4-Amino-5-oxopentanoate => 5-Aminolevulinate. Reaction R02272 (hemL), as in step 3 of module M00121.
3) 5-Aminolevulinate => Porphobilinogen. Reaction R00036 (CH59_1705), as in step 4 of module M00121.
4) Porphobilinogen => Hydroxymethylbilane. Reaction R00084 (hemC), as in step 5 of module M00121.
5) Hydroxymethylbilane => Uroporphyrinogen III. Reaction R03165 (CH59_1785), as in step 6 of module M00121.
6) Uroporphyrinogen III => Precorrin 2. 2 S-Adenosyl-L-methionine + Uroporphyrinogen III <=> 2 S-Adenosyl-L-homocysteine + Precorrin 2 (R03194, EC 2.1.1.107). Catalysed by uroporphyrin-III C-methyltransferase / precorrin-2 dehydrogenase / sirohydrochlorin ferrochelatase: cysG (CH59_2250), cobA (CH59_2682); uroporphyrin-III C-methyltransferase: CH59_1786.
7) Precorrin 2 => Sirohydrochlorin. Precorrin 2 + NAD+ <=> Sirohydrochlorin + NADH + H+ (R03947, EC 1.3.1.76). Catalysed by uroporphyrin-III C-methyltransferase / precorrin-2 dehydrogenase / sirohydrochlorin ferrochelatase: cysG, cobA.
8) Sirohydrochlorin => Siroheme. Siroheme + 2 H+ <=> Fe2+ + Sirohydrochlorin (R02864, EC 4.99.1.4). Catalysed by uroporphyrin-III C-methyltransferase / precorrin-2 dehydrogenase / sirohydrochlorin ferrochelatase: cysG, cobA.

[Ubiquinone biosynthesis, O2-independent, prokaryotes, chorismate (+ polyprenyl-PP) => ubiquinol (module M00989, complete in this genome)]
1) Chorismate <=> 4-Hydroxybenzoate. Reaction R01302 (CH59_1554), as in step 1 of module M00117.
2) 4-Hydroxybenzoate + all-trans-Polyprenyl diphosphate => 4-Hydroxy-3-polyprenylbenzoate. Reaction R05000 (ubiA), as in step 2 of module M00117.
3) 4-Hydroxy-3-polyprenylbenzoate => 2-Polyprenylphenol. Reaction R04985 (CH59_1703, CH59_3660), as in step 3 of module M00117.
4) 2-Polyprenylphenol => 2-Polyprenyl-6-hydroxyphenol. 2-Polyprenylphenol + Prephenate + Acceptor <=> 2-Polyprenyl-6-hydroxyphenol + Phenylpyruvate + CO2 + Reduced acceptor (R13439, EC 1.97.1.15). Catalysed by 2-(all-trans-polyprenyl)phenol 6-hydroxylase (prephenate) UbiU: CH59_2568; 2-(all-trans-polyprenyl)phenol 6-hydroxylase (prephenate) UbiV: CH59_2567.
5) 2-Polyprenyl-6-hydroxyphenol => 2-Polyprenyl-6-methoxyphenol. Reaction R08769 (ubiG), as in step 5 of module M00117.
6) 2-Polyprenyl-6-methoxyphenol => 2-Methoxy-6-all-trans-polyprenyl-1,4-benzoquinol. 2-Polyprenyl-6-methoxyphenol + Prephenate + Acceptor <=> 2-Methoxy-6-all-trans-polyprenyl-1,4-benzoquinol + Phenylpyruvate + CO2 + Reduced acceptor (R13440, EC 1.97.1.15). Catalysed by 2-(all-trans-polyprenyl)phenol 6-hydroxylase (prephenate) UbiU: CH59_2568; 2-(all-trans-polyprenyl)phenol 6-hydroxylase (prephenate) UbiV: CH59_2567.
7) 2-Methoxy-6-all-trans-polyprenyl-1,4-benzoquinol => 5-Methoxy-2-methyl-3-(all-trans-polyprenyl)benzene-1,4-diol. Reaction R09737 (ubiE), as in step 7 of module M00117.
8) 5-Methoxy-2-methyl-3-(all-trans-polyprenyl)benzene-1,4-diol => 3-Demethylubiquinol. 5-Methoxy-2-methyl-3-(all-trans-polyprenyl)benzene-1,4-diol + Prephenate + Acceptor <=> 3-Demethylubiquinol + Phenylpyruvate + CO2 + Reduced acceptor (R13441, EC 1.97.1.15). Catalysed by 2-(all-trans-polyprenyl)phenol 6-hydroxylase (prephenate) UbiU: CH59_2568; 2-(all-trans-polyprenyl)phenol 6-hydroxylase (prephenate) UbiV: CH59_2567.
9) 3-Demethylubiquinol => Ubiquinol. Reaction R12657 (ubiG), as in step 9 of module M00117.

[Pyridoxal phosphate biosynthesis, erythrose-4P => pyridoxal-P (module M00124, complete in this genome)]
1) D-Erythrose 4-phosphate <=> 4-Phospho-D-erythronate. D-Erythrose 4-phosphate + NAD+ + H2O <=> 4-Phospho-D-erythronate + NADH + H+ (R01825, EC 1.2.1.72). Catalysed by D-erythrose 4-phosphate dehydrogenase: epd (CH59_942).
2) 4-Phospho-D-erythronate <=> 2-Oxo-3-hydroxy-4-phosphobutanoate. 4-Phospho-D-erythronate + NAD+ <=> 2-Oxo-3-hydroxy-4-phosphobutanoate + NADH + H+ (R04210, EC 1.1.1.290). Catalysed by erythronate-4-phosphate dehydrogenase: pdxB (CH59_3650).
3) 2-Oxo-3-hydroxy-4-phosphobutanoate <=> O-Phospho-4-hydroxy-L-threonine. O-Phospho-4-hydroxy-L-threonine + 2-Oxoglutarate <=> 2-Oxo-3-hydroxy-4-phosphobutanoate + L-Glutamate (R05085, EC 2.6.1.52). Catalysed by phosphoserine aminotransferase: serC (CH59_452).
4) O-Phospho-4-hydroxy-L-threonine => 2-Amino-3-oxo-4-phosphonooxybutyrate. O-Phospho-4-hydroxy-L-threonine + NAD+ <=> 2-Amino-3-oxo-4-phosphonooxybutyrate + NADH + H+ (R05681, EC 1.1.1.262). Catalysed by 4-hydroxythreonine-4-phosphate dehydrogenase: pdxA (CH59_1368).
5) 2-Amino-3-oxo-4-phosphonooxybutyrate => 3-Amino-2-oxopropyl phosphate. 2-Amino-3-oxo-4-phosphonooxybutyrate <=> 3-Amino-2-oxopropyl phosphate + CO2 (R07406, EC 1.1.1.262). Catalysed by 4-hydroxythreonine-4-phosphate dehydrogenase: pdxA.
6) 3-Amino-2-oxopropyl phosphate => Pyridoxine phosphate. 3-Amino-2-oxopropyl phosphate + 1-Deoxy-D-xylulose 5-phosphate <=> Pyridoxine phosphate + Orthophosphate + 2 H2O (R05838, EC 2.6.99.2). Catalysed by pyridoxine 5-phosphate synthase: pdxJ (CH59_3143).
7) Pyridoxine phosphate => Pyridoxal phosphate. Pyridoxine phosphate + Oxygen <=> Hydrogen peroxide + Pyridoxal phosphate (R00278, EC 1.4.3.5). Catalysed by pyridoxamine 5'-phosphate oxidase: pdxH (CH59_4199).

[De novo pyrimidine biosynthesis, glutamine (+ PRPP) => UMP (module M00051, complete in this genome)]
1) L-Glutamine => Carbamoyl phosphate. 2 ATP + L-Glutamine + HCO3- + H2O <=> 2 ADP + Orthophosphate + L-Glutamate + Carbamoyl phosphate (R00575, EC 6.3.5.5). Catalysed by carbamoyl-phosphate synthase large subunit: carB (CH59_1378); carbamoyl-phosphate synthase small subunit: carA (CH59_1379).
